One subsystem of Gut microbiome atlas model msp_0745, a genome-scale metabolic model of Lachnospiraceae bacterium UBA7096 (metagenomic species pangenome msp_0745): 3 reactions.
The model file names no subsystems; reactions are grouped by the subsystem or pathway that their identifiers have in BiGG, VMH, KEGG or MetaCyc, so a group may be only a fragment of its pathway.

1. ATP:pyridoxal 5'-phosphotransferase, EC 2.7.1.35
   ATP + Pyridoxal => ADP + Pyridoxal phosphate  (cytosol)

2. O-Phospho-4-hydroxy-L-threonine:2-oxoglutarate aminotransferase, EC 2.6.1.52
   2-Oxoglutarate + 4-(Phosphonooxy)-threonine <=> L-Glutamate + 2-Oxo-3-hydroxy-4-phosphobutanoate  (cytosol)

3. O-Phospho-4-hydroxy-L-threonine phospho-lyase (adding water), EC 4.2.3.1
   H2O + 4-(Phosphonooxy)-threonine => Phosphate + H+ + 4-Hydroxy-L-threonine  (cytosol)

Subsystem: Vitamin B6 metabolism